c4_model (Toepfer-Lab/Anatomical_Constraints_C4): Reactions with no subsystem (part 1 of 5)
Organism: an organism or community that the file does not name
1298 reactions.

reaction | equation | compartment | EC | gene rule | PMID
2-METHYL-ACETO-ACETYL-COA_xc | C26H38N7O18P3S1 ([M]_2_METHYL_ACETO_ACETYL_COA_x) <-> C26H38N7O18P3S1 ([M]_2_METHYL_ACETO_ACETYL_COA_c) | mitochondrion | - | - | -
2-METHYL-ACETO-ACETYL-COA_mc | C26H38N7O18P3S <-> C26H38N7O18P3S1 | mitochondrion | - | - | -
[MB]_2_METHYL_ACETO_ACETYL_COA_c | C26H38N7O18P3S1 ([M]_2_METHYL_ACETO_ACETYL_COA_c) <-> C26H38N7O18P3S1 ([B]_2_METHYL_ACETO_ACETYL_COA_c) | mitochondrion | - | - | -
2-METHYL-ACETO-ACETYL-COA_xc | C26H38N7O18P3S1 ([B]_2_METHYL_ACETO_ACETYL_COA_x) <-> C26H38N7O18P3S1 ([B]_2_METHYL_ACETO_ACETYL_COA_c) | mitochondrion | - | - | -
2-METHYL-ACETO-ACETYL-COA_mc | C26H38N7O18P3S <-> C26H38N7O18P3S1 | mitochondrion | - | - | -
2-METHYL-3-HYDROXY-BUTYRYL-COA_xc | C26H40N7O18P3S1 ([M]_2_METHYL_3_HYDROXY_BUTYRYL_COA_x) <-> C26H40N7O18P3S1 ([M]_2_METHYL_3_HYDROXY_BUTYRYL_COA_c) | mitochondrion | - | - | -
2-METHYL-3-HYDROXY-BUTYRYL-COA_mc | C26H40N7O18P3S <-> C26H40N7O18P3S1 | mitochondrion | - | - | -
[MB]_2_METHYL_3_HYDROXY_BUTYRYL_COA_c | C26H40N7O18P3S1 ([M]_2_METHYL_3_HYDROXY_BUTYRYL_COA_c) <-> C26H40N7O18P3S1 ([B]_2_METHYL_3_HYDROXY_BUTYRYL_COA_c) | mitochondrion | - | - | -
2-METHYL-3-HYDROXY-BUTYRYL-COA_mc | C26H40N7O18P3S <-> C26H40N7O18P3S1 | mitochondrion | - | - | -
2-METHYL-3-HYDROXY-BUTYRYL-COA_xc | C26H40N7O18P3S1 ([B]_2_METHYL_3_HYDROXY_BUTYRYL_COA_x) <-> C26H40N7O18P3S1 ([B]_2_METHYL_3_HYDROXY_BUTYRYL_COA_c) | mitochondrion | - | - | -
MALTODEG-RXN:NIL | C12H22O11 <-> C6H12O6 + C6H10O5 | cytosol | - | - | -
Phloem output | 0.0060198 C4H6N1O4 [cytosol] + 0.0039604 C3H7N1O3 [cytosol] + 0.00041867 C6H9N3O2 [cytosol] + 0.00277228 C5H11N1O2 [cytosol] + 0.0240792 C5H10N2O3 [cytosol] + 0.732673 C12H22O11 [boundary] + 0.0693069 C6H12O6 [cytosol] + 0.00041867 C3H7N1O2S1 [cytosol] + 0.00041867 C11H12N2O2 [cytosol] + 0.00388119 C3H7N1O2 [cytosol] + 0.00041867 C6H15N4O2 [cytosol] + 0.0124356 C5H8N1O4 [cytosol] + 0.00174257 C6H13N1O2 [cytosol] + 0.00570297 C9H11N1O2 [cytosol] + 0.00221782 C6H15N2O2 [cytosol] + 0.00041867 C9H11N1O3 [cytosol] + 0.00689109 C4H9N1O3 [cytosol] + 0.960396 H1 [extracellular space] + 0.00041867 C5H9N1O2 [cytosol] + 0.000712871 C2H5N1O2 [cytosol] + 0.00150495 C4H8N2O3 [cytosol] + 0.00041867 C5H11N1O2S1 [cytosol] + 0.00205941 C6H13N1O2 [cytosol] + 0.0792079 C6H12O6 [cytosol] + 0.00229703 C4H9N1O2 [cytosol] -> 0.960396 H1 [cytosol] | several | - | - | - Closed in the default model.
LEUCINE--TRNA-LIGASE-RXN:Leucine--tRNA ligase | H1 + C6H13N1O2 + 0.65 C10H12N5O13P3 + O4PX + 0.35 C10H13N5O13P3 -> C6H13NO5PX + 0.65 H1O7P2 + 0.35 H2O7P2 + C10H12N5O7P1 | cytosol | - | - | -
ADENYL-KIN-RXN:Adenylate kinase | 0.65 C10H12N5O13P3 + 0.65 H1 + 0.35 C10H13N5O13P3 + C10H12N5O7P1 <-> C10H12N5O10P2 + C10H13N5O10P2 | cytosol | - | - | -
ATP ADP Pi pc | 0.3 H2O4P [cytosol] + 0.5 C10H13N5O10P2 [cytosol] + 0.7 HO4P [cytosol] + 0.9 C10H12N5O13P3 [compartment p] + 0.1 H1 [compartment p] + 0.1 C10H13N5O13P3 [compartment p] + 0.5 C10H12N5O10P2 [cytosol] -> 0.45 H1 [cytosol] + 0.2 C10H13N5O10P2 [compartment p] + HO4P [compartment p] + 0.65 C10H12N5O13P3 [cytosol] + 0.8 C10H12N5O10P2 [compartment p] + 0.35 C10H13N5O13P3 [cytosol] | several | - | - | - Closed in the default model.
CDPKIN-RXN:NIL | 0.21 C9H13N3O14P3 + 0.2 C10H13N5O10P2 + 0.8 C10H12N5O10P2 + 0.79 C9H12N3O14P3 <-> 0.79 C9H12N3O11P2 + 0.21 C9H13N3O11P2 + 0.9 C10H12N5O13P3 + 0.1 C10H13N5O13P3 + 0.1 H1 | compartment p | - | - | -
ACETYLGLUTKIN-RXN:Acetylglutamate kinase | C7H9N1O5 + 0.1 H1 + 0.9 C10H12N5O13P3 + 0.1 C10H13N5O13P3 -> 0.2 C10H13N5O10P2 + C7H9N1O8P1 + 0.8 C10H12N5O10P2 | compartment p | - | - | -
ADPREDUCT-RXN:NIL | 0.01 H1 + 0.2 C10H13N5O10P2 + 0.8 C10H12N5O10P2 + [M]_Red_Thioredoxin -> [M]_Ox_Thioredoxin + 0.79 C10H12N5O9P2 + H2O1 + 0.21 C10H13N5O9P2 | compartment p | - | - | -
DADPKIN-RXN:NIL | 0.21 C10H13N5O9P2 + 0.79 C10H12N5O9P2 + 0.1 H1 + 0.9 C10H12N5O13P3 + 0.1 C10H13N5O13P3 -> 0.21 C10H13N5O12P3 + 0.2 C10H13N5O10P2 + 0.79 C10H12N5O12P3 + 0.8 C10H12N5O10P2 | compartment p | - | - | -
PEPDEPHOS-RXN:Pyruvate kinase | C3H2O6P1 + 0.2 C10H13N5O10P2 + 0.9 H1 + 0.8 C10H12N5O10P2 -> C3H3O3 + 0.9 C10H12N5O13P3 + 0.1 C10H13N5O13P3 | compartment p | - | - | -
GLUC1PADENYLTRANS-RXN:Glucose-1-phosphate adenylyltransferase | 0.9 C10H12N5O13P3 + 0.45 H1 + 0.1 C10H13N5O13P3 + C6H11O9P1 -> C16H23N5O15P2 + 0.55 H1O7P2 + 0.45 O7P2 | compartment p | - | - | -
GLYCOGENSYN-RXN:Starch (bacterial glycogen) synthase | C16H23N5O15P2 -> C6H10O5 + 0.8 H1 + 0.2 C10H13N5O10P2 + 0.8 C10H12N5O10P2 | compartment p | - | - | -
ADENYL-KIN-RXN:Adenylate kinase | 0.9 C10H12N5O13P3 + C10H12N5O7P1 + 0.3 H1 + 0.1 C10H13N5O13P3 <-> 0.4 C10H13N5O10P2 + 1.6 C10H12N5O10P2 | compartment p | - | - | -
GDPKIN-RXN:NIL | 0.2 C10H12N5O11P2 + 0.8 C10H13N5O11P2 + 0.9 C10H12N5O13P3 + 0.1 C10H13N5O13P3 <-> 0.2 C10H13N5O10P2 + 0.9 C10H12N5O14P3 + 0.1 C10H13N5O14P3 + 0.6 H1 + 0.8 C10H12N5O10P2 | compartment p | - | - | -
UDPKIN-RXN:NIL | 0.81 C9H11N2O12P2 + 1.73 H1 + 0.19 C9H12N2O12P2 + 0.9 C10H12N5O13P3 + 0.1 C10H13N5O13P3 <-> 0.18 C9H12N2O15P3 + 0.2 C10H13N5O10P2 + 0.8 C10H12N5O10P2 + 0.82 C9H13N2O15P3 | compartment p | - | - | -
PHOSGLYPHOS-RXN:Phosphoglycerate kinase | 0.9 C10H12N5O13P3 + 0.1 C10H13N5O13P3 + 0.1 H1 + C3H4O7P1 <-> 0.2 C10H13N5O10P2 + C3H4O10P2 + 0.8 C10H12N5O10P2 | compartment p | - | - | -
1.2.1.13-RXN:Glyceraldehyde-3-phosphate dehydrogenase (NADP+) (phosphorylating) | H1 + C3H4O10P2 + C21H26N7O17P3 -> C3H5O6P1 + C21H25N7O17P3 + HO4P | compartment p | - | - | -
F16ALDOLASE-RXN:Fructose-bisphosphate aldolase | C6H10O12P2 <-> C3H5O6P1 + C3H5O6P1 | compartment p | - | - | -
TRIOSEPISOMERIZATION-RXN:Triosephosphate isomerase | C3H5O6P1 ([M]_GAP_p) <-> C3H5O6P1 ([M]_DIHYDROXY_ACETONE_PHOSPHATE_p) | compartment p | - | - | -
SEDOBISALDOL-RXN:NIL | C4H7O7P1 + C3H5O6P1 -> C7H12O13P2 | compartment p | - | - | -
SEDOHEPTULOSE-BISPHOSPHATASE-RXN:Sedoheptulose-bisphosphatase | H2O1 + C7H12O13P2 -> HO4P + C7H13O10P1 | compartment p | - | - | -
1TRANSKETO-RXN:Transketolase | C3H5O6P1 + C7H13O10P1 <-> C5H9O8P1 + C5H9O8P | compartment p | - | - | -
PRPPSYN-RXN:NIL | 0.9 C10H12N5O13P3 + C5H9O8P + 0.1 C10H13N5O13P3 -> 0.8 C5H8O14P3 + 0.9 H1 + C10H12N5O7P1 + 0.2 C5H9O14P3 | compartment p | - | - | -
DIAMINOPIMDECARB-RXN:Diaminopimelate decarboxylase | H1 + C7H14N2O4 -> C6H15N2O2 + C1O2 | compartment p | - | - | -
RIBULOSE-BISPHOSPHATE-CARBOXYLASE-RXN:Ribulose-bisphosphate carboxylase | C1O2 + C5H8O11P2 + H2O1 -> 2 H1 + 2 C3H4O7P1 | compartment p | - | - | -
PGLYCDEHYDROG-RXN:Phosphoglycerate dehydrogenase | C21H26N7O14P2 + C3H4O7P1 <-> H1 + C21H27N7O14P2 + C3H2O7P1 | compartment p | - | - | -
PSERTRANSAM-RXN:Phosphoserine aminotransferase | C5H8N1O4 + C3H2O7P1 <-> C3H6N1O6P1 + C5H4O5 | compartment p | - | - | -
BRANCHED-CHAINAMINOTRANSFERILEU-RXN:Branched-chain amino acid aminotransferase | C6H13N1O2 + C5H4O5 <-> C5H8N1O4 + C6H9O3 | compartment p | - | - | -
PREPHENATE-TRANSAMINE-RXN:glutamate-prephenate aminotransferase | C10H8O6 + C5H8N1O4 -> C5H4O5 + C10H12N1O5 | compartment p | - | - | -
ASPAMINOTRANS-RXN:Aspartate aminotransferase | C4H6N1O4 + C5H4O5 <-> C4H2O5 + C5H8N1O4 | compartment p | - | - | -
ANTHRANSYN-RXN:Anthranilate synthase | C10H8O6 + C5H10N2O3 <-> H1 + C7H6NO2 + C3H3O3 + C5H8N1O4 | compartment p | - | - | -
PRTRANS-RXN:Anthranilate phosphoribosyltransferase | 0.55 H1O7P2 + C12H13N1O9P1 + 0.65 H1 + 0.45 O7P2 <-> C7H6NO2 + 0.2 C5H9O14P3 + 0.8 C5H8O14P3 | compartment p | - | - | -
PRPPAMIDOTRANS-RXN:Amidophosphoribosyltransferase | 0.8 C5H8O14P3 + H2O1 + 0.2 C5H9O14P3 + C5H10N2O3 -> 0.55 H1O7P2 + 0.5 C5H10NO7P + 0.5 C5H9NO7P + 2.15 H1 + 0.45 O7P2 + C5H8N1O4 | compartment p | - | - | -
GLYRIBONUCSYN-RXN:Phosphoribosylamine--glycine ligase | 0.5 C5H10NO7P + 0.5 C5H9NO7P + 0.9 C10H12N5O13P3 + 0.18 H1 + C2H5N1O2 + 0.1 C10H13N5O13P3 -> 0.58 C7H14N2O8P + 0.2 C10H13N5O10P2 + 0.42 C7H13N2O8P + 0.8 C10H12N5O10P2 + HO4P | compartment p | - | - | -
GART-RXN:Phosphoribosylglycinamide formyltransferase | 0.58 C7H14N2O8P + 0.42 C7H13N2O8P + C20H21N7O7 -> C19H21N7O6 + C8H13N2O9P + 0.58 H1 | compartment p | - | - | -
FGAMSYN-RXN:phosphoribosylformylglycinamidine synthetase | C8H13N2O9P + H2O1 + 0.1 C10H13N5O13P3 + 0.9 C10H12N5O13P3 + C5H10N2O3 -> 0.2 C10H13N5O10P2 + 1.7 H1 + 0.8 C10H12N5O10P2 + 0.8 C8H14N3O8P + 0.2 C8H15N3O8P + HO4P + C5H8N1O4 | compartment p | - | - | -
AIRS-RXN:NIL | 0.8 C8H14N3O8P + 0.1 C10H13N5O13P3 + 0.9 C10H12N5O13P3 + 0.2 C8H15N3O8P -> 0.8 C10H12N5O10P2 + 0.64 H1 + 0.2 C10H13N5O10P2 + 0.54 C8H12N3O7P + HO4P + 0.46 C8H13N3O7P | compartment p | - | - | -
AIRCARBOXY-RXN:Phosphoribosylaminoimidazole carboxylase | C1H1O3 + 0.46 C8H13N3O7P + 0.54 C8H12N3O7P -> 0.34 H1 + H2O1 + 0.12 C9H12N3O9P + 0.88 C9H11N3O9P | compartment p | - | - | -
SAICARSYN-RXN:Phosphoribosylaminoimidazole-succinocarboxamide synthetase | 0.12 C9H12N3O9P + 0.88 C9H11N3O9P + 0.1 C10H13N5O13P3 + C4H6N1O4 + 0.9 C10H12N5O13P3 -> 0.2 C10H13N5O10P2 + 1.02 H1 + HO4P + 0.8 C10H12N5O10P2 + C13H15N4O12P | compartment p | - | - | -
RXN-7978:NIL | C40H56O2 + 2 H1 + 2 X + O2 -> H2O1 + 2 X + C40H56O3 | compartment p | - | - | -
RXN-7979:NIL | 2 H1 + O2 + C40H56O3 + 2 X -> H2O1 + C40H56O4 + 2 X | compartment p | - | - | -
RXN-7984:NIL | C6H7O6 + C40H56O4 -> C6H5O6 + H2O1 + C40H56O3 | compartment p | - | - | -
RXN-7985:NIL | C6H7O6 + C40H56O3 -> C6H5O6 + C40H56O2 + H2O1 | compartment p | - | - | -
1.8.5.1-RXN:Glutathione dehydrogenase (ascorbate) | C6H5O6 + 2 C10H16N3O6S1 -> 0.91 C20H30N6O12S2 + 0.09 H1 + C6H7O6 + 0.09 C20H29N6O12S2 | compartment p | - | - | -
L-ASCORBATE-PEROXIDASE-RXN:L-ascorbate peroxidase | C6H7O6 + H2O2 -> C6H5O6 + 2 H2O1 | compartment p | - | - | -
2-ISOPROPYLMALATESYN-RXN:NIL | H2O1 + C5H7O3 + C23H34N7O17P3S1 -> H1 + C7H10O5 + C21H32N7O16P3S1 | compartment p | - | - | -
3-ISOPROPYLMALISOM-RXN:NIL | C7H10O5 -> C7H8O4 + H2O1 | compartment p | - | - | -
RXN-8991:NIL | H2O1 + C7H8O4 -> C7H10O5 | compartment p | - | - | -
3-ISOPROPYLMALDEHYDROG-RXN:3-isopropylmalate dehydrogenase | C21H26N7O14P2 + C7H10O5 -> C7H8O5 + H1 + C21H27N7O14P2 | compartment p | - | - | -
RXN-7800:NIL | H1 + C7H8O5 -> C1O2 + C6H9O3 | compartment p | - | - | -
BRANCHED-CHAINAMINOTRANSFERLEU-RXN:Branched-chain amino acid aminotransferase | C6H13N1O2 + C5H4O5 <-> C5H8N1O4 + C6H9O3 | compartment p | - | - | -
RXN-7737:NIL | C7H7N1O4 + H1 + H2O1 + C5H8N1O4 -> C7H14N2O4 + C5H4O5 | compartment p | - | - | -
GLUTAMATE-SYNTHASE-FERREDOXIN-RXN:Glutamate synthase (ferredoxin) | C5H4O5 + 2 H1 + C5H10N2O3 + 2 X -> 2 X + 2 C5H8N1O4 | compartment p | - | - | -
HISTAMINOTRANS-RXN:Histidinol-phosphate aminotransferase | C5H8N1O4 + C6H7N2O5P1 -> C5H4O5 + C6H11N3O4P1 | compartment p | - | - | -
GLUTAMATE-SYNTHASE-NADH-RXN:NIL | C5H4O5 + H1 + C21H27N7O14P2 + C5H10N2O3 -> C21H26N7O14P2 + 2 C5H8N1O4 | compartment p | - | - | -
ACETYLORNTRANSAM-RXN:Acetylornithine aminotransferase | C5H8N1O4 + C7H10N1O4 -> C7H14N2O3 + C5H4O5 | compartment p | - | - | -
BRANCHED-CHAINAMINOTRANSFERVAL-RXN:Branched-chain amino acid aminotransferase | C5H11N1O2 + C5H4O5 <-> C5H7O3 + C5H8N1O4 | compartment p | - | - | -
GLUTAMINESYN-RXN:Glutamate--ammonia ligase | H4N1 + 0.9 C10H12N5O13P3 + 0.1 C10H13N5O13P3 + C5H8N1O4 -> 0.8 C10H12N5O10P2 + 0.9 H1 + HO4P + 0.2 C10H13N5O10P2 + C5H10N2O3 | compartment p | - | - | -
GLUTAMIDOTRANS-RXN:NIL | C15H21N5O15P2 + C5H10N2O3 -> H1 + C9H13N4O8P1 + C6H9N2O6P1 + C5H8N1O4 | compartment p | - | - | -
AICARTRANSFORM-RXN:Phosphoribosylaminoimidazolecarboxamide formyltransferase | C9H13N4O8P1 + C20H21N7O7 -> C19H21N7O6 + C10H13N4O9P1 | compartment p | - | - | -
IMPCYCLOHYDROLASE-RXN:NIL | C10H13N4O9P1 -> H2O1 + C10H11N4O8P1 | compartment p | - | - | -
ADENYLOSUCCINATE-SYNTHASE-RXN:adenylosuccinate synthetase | 0.9 C10H12N5O14P3 + 0.1 C10H13N5O14P3 + C4H6N1O4 + C10H11N4O8P1 -> 0.2 C10H12N5O11P2 + 1.3 H1 + HO4P + 0.8 C10H13N5O11P2 + C14H14N5O11P1 | compartment p | - | - | -
AMPSYN-RXN:Adenylosuccinate lyase | C14H14N5O11P1 -> C4H2O4 + C10H12N5O7P1 | compartment p | - | - | -
GDPREDUCT-RXN:NIL | 0.8 C10H13N5O11P2 + 0.2 C10H12N5O11P2 + [M]_Red_Thioredoxin -> [M]_Ox_Thioredoxin + 1.1 H1 + 0.5 C10H12N5O10P2 + H2O1 + 0.4 C10H11N5O10P2 + 0.1 C10H13N5O10P2 | compartment p | - | - | -
DGDPKIN-RXN:NIL | 0.1 H1 + 0.5 C10H12N5O10P2 + 0.1 C10H13N5O13P3 + 0.1 C10H13N5O10P2 + 0.9 C10H12N5O13P3 + 0.4 C10H11N5O10P2 -> 0.4 C10H11N5O13P3 + 0.1 C10H13N5O13P3 + 0.2 C10H13N5O10P2 + 0.8 C10H12N5O10P2 + 0.5 C10H12N5O13P3 | compartment p | - | - | -
THIOREDOXIN-REDUCT-NADPH-RXN:Thioredoxin reductase (NADPH) | [M]_Ox_Thioredoxin + H1 + C21H26N7O17P3 -> C21H25N7O17P3 + [M]_Red_Thioredoxin | compartment p | - | - | -
RXN-5682:NIL | C21H25N7O17P3 + C10H12N1O5 -> C1O2 + C21H26N7O17P3 + C9H11N1O3 | compartment p | - | - | -
RXN-13202:carbamoyl-phosphate synthetase I | 1.8 C10H12N5O13P3 + 0.2 C10H13N5O13P3 + H2O1 + C1O2 + H4N1 -> 0.4 C10H13N5O10P2 + HO4P + 1.6 C10H12N5O10P2 + 2.8 H1 + C1H2N1O5P1 | compartment p | - | - | -
ASPCARBTRANS-RXN:Aspartate carbamoyltransferase | C4H6N1O4 + C1H2N1O5P1 -> H1 + HO4P + C5H6N2O5 | compartment p | - | - | -
DIHYDROOROT-RXN:Dihydroorotase | H1 + C5H6N2O5 -> C5H5N2O4 + H2O1 | compartment p | - | - | -
OROTATE-REDUCTASE-NADH-RXN | C5H5N2O4 + C21H26N7O14P2 -> C5H2N2O4 + C21H27N7O14P2 + 2 H1 | compartment p | - | - | -
RXN-9663:Enoyl-[acyl-carrier protein] reductase (NADPH, B-specific) | C16H29OX + C21H27N7O14P2 + H1 -> C16H31OX + C21H26N7O14P2 | compartment p | - | - | -
1.2.1.2-RXN:NIL | C21H26N7O14P2 + C1H1O2 -> C1O2 + C21H27N7O14P2 | compartment p | - | - | -
RXN0-5224:NIL | H2O1 + C1O2 <-> C1H1O3 + H1 | compartment p | - | - | -
ACETYL-COA-CARBOXYLTRANSFER-RXN:Acetyl-CoA carboxylase | C1H1O3 + 0.9 C10H12N5O13P3 + C23H34N7O17P3S1 + 0.1 C10H13N5O13P3 -> 0.9 H1 + 0.2 C10H13N5O10P2 + C24H33N7O19P3S1 + 0.8 C10H12N5O10P2 + HO4P | compartment p | - | - | -
RXN-9652:3-oxoacyl-[acyl-carrier protein] synthase | C10H19OX + H1 + C24H33N7O19P3S1 -> C12H21O2X + C1O2 + C21H32N7O16P3S1 | compartment p | - | - | -
RXN-9532:3-oxoacyl-[acyl-carrier protein] reductase | C12H21O2X + H1 + C21H26N7O17P3 -> C21H25N7O17P3 + C12H23O2X | compartment p | - | - | -
MALIC-NADP-RXN:Malate dehydrogenase (oxaloacetate decarboxylating) (NADP+) | C4H4O5 + C21H25N7O17P3 -> C3H3O3 + C1O2 + C21H26N7O17P3 | compartment p | - | - | -
CARBAMATE-KINASE-RXN:Carbamate kinase | H4N1 + 0.1 C10H13N5O13P3 + 0.9 C10H12N5O13P3 + C1O2 -> 1.9 H1 + 0.2 C10H13N5O10P2 + C1H2N1O5P1 + 0.8 C10H12N5O10P2 | compartment p | - | - | -
ORNCARBAMTRANSFER-RXN:Ornithine carbamoyltransferase | C5H13N2O2 + C1H2N1O5P1 <-> H1 + HO4P + C6H13N3O3 | compartment p | - | - | -
ARGSUCCINSYN-RXN:argininosuccinate synthetase | C4H6N1O4 + 0.9 C10H12N5O13P3 + C6H13N3O3 + 0.1 C10H13N5O13P3 -> 0.55 H1O7P2 + 0.45 O7P2 + 1.55 H1 + C10H12N5O7P1 + C10H17N4O6 | compartment p | - | - | -
ARGSUCCINLYA-RXN:Argininosuccinate lyase | C10H17N4O6 -> 0.07 C6H14N4O2 + 0.93 C6H15N4O2 + 0.07 H1 + C4H2O4 | compartment p | - | - | -
IGPSYN-RXN:NIL | C12H13N1O9P1 + H1 -> H2O1 + C1O2 + C11H12NO6P | compartment p | - | - | -
RXN0-2381:NIL | C11H12NO6P <-> C3H5O6P1 + C8H7N | compartment p | - | - | -
GAPOXNPHOSPHN-RXN:Glyceraldehyde 3-phosphate dehydrogenase (phosphorylating) | C3H5O6P1 + HO4P + C21H26N7O14P2 <-> H1 + C21H27N7O14P2 + C3H4O10P2 | compartment p | - | - | -
RXN-9661:Enoyl-[acyl-carrier protein] reductase (NADPH, B-specific) | H1 + C12H21OX + C21H27N7O14P2 -> C21H26N7O14P2 + C12H23OX | compartment p | - | - | -
RXN-9653:3-oxoacyl-[acyl-carrier protein] synthase | H1 + C12H23OX + C24H33N7O19P3S1 -> C14H25O2X + C21H32N7O16P3S1 + C1O2 | compartment p | - | - | -
RXN-9536:3-oxoacyl-[acyl-carrier protein] reductase | C14H25O2X + H1 + C21H26N7O17P3 -> C14H27O2X + C21H25N7O17P3 | compartment p | - | - | -
1.18.1.2-RXN:Ferredoxin--NADP(+) reductase | C21H25N7O17P3 + H1 + 2 X <-> C21H26N7O17P3 + 2 X | compartment p | - | - | -
ACETOOHBUTREDUCTOISOM-RXN:Ketol-acid reductoisomerase | H1 + C6H9O4 + C21H26N7O17P3 -> C21H25N7O17P3 + C6H11O4 | compartment p | - | - | -
DIHYDROXYMETVALDEHYDRAT-RXN:Dihydroxy-acid dehydratase | C6H11O4 -> H2O1 + C6H9O3 | compartment p | - | - | -
MALTODEXGLUCOSID-RXN:NIL | H2O1 + C6H10O5 -> C6H12O6 | compartment p | - | - | -
GLUCOKIN-RXN:Glucokinase | 0.9 C10H12N5O13P3 + C6H12O6 + 0.1 C10H13N5O13P3 -> 0.9 H1 + 0.2 C10H13N5O10P2 + 0.8 C10H12N5O10P2 + C6H11O9P1 | compartment p | - | - | -
PHOSPHOGLUCMUT-RXN:|Phosphoglucomutase| | C6H11O9P1 ([M]_GLC_1_P_p) <-> C6H11O9P1 ([M]_GLC_6_P_p) | compartment p | - | - | -
PGLUCISOM-RXN:Glucose-6-phosphate isomerase | C6H11O9P1 ([M]_GLC_6_P_p) <-> C6H11O9P1 ([M]_FRUCTOSE_6P_p) | compartment p | - | - | -
TRANSALDOL-RXN:Transaldolase | C3H5O6P1 + C7H13O10P1 <-> C4H7O7P1 + C6H11O9P1 | compartment p | - | - | -
2TRANSKETO-RXN:Transketolase | C5H9O8P1 + C4H7O7P1 <-> C6H11O9P1 + C3H5O6P1 | compartment p | - | - | -
6PFRUCTPHOS-RXN:NIL | 0.9 C10H12N5O13P3 + 0.1 C10H13N5O13P3 + C6H11O9P1 -> 0.9 H1 + 0.2 C10H13N5O10P2 + C6H10O12P2 + 0.8 C10H12N5O10P2 | compartment p | - | - | -
F16BDEPHOS-RXN:Fructose-bisphosphatase | C6H10O12P2 + H2O1 -> HO4P + C6H11O9P1 | compartment p | - | - | -
PYRUVATEORTHOPHOSPHATE-DIKINASE-RXN:Pyruvate,phosphate dikinase | HO4P + C3H3O3 + 0.9 C10H12N5O13P3 + 0.1 C10H13N5O13P3 -> C3H2O6P1 + 0.55 H1O7P2 + 1.55 H1 + 0.45 O7P2 + C10H12N5O7P1 | compartment p | - | - | -
2PGADEHYDRAT-RXN:Phosphopyruvate hydratase | C3H4O7P1 <-> H2O1 + C3H2O6P1 | compartment p | - | - | -
DAHPSYN-RXN:2-dehydro-3-deoxyphosphoheptonate aldolase | C3H2O6P1 + H2O1 + C4H7O7P1 -> C7H10O10P1 + HO4P | compartment p | - | - | -
3-DEHYDROQUINATE-SYNTHASE-RXN:NIL | C7H10O10P1 -> C7H9O6 + HO4P | compartment p | - | - | -
3-DEHYDROQUINATE-DEHYDRATASE-RXN:NIL | C7H9O6 -> C7H6O5 + H1 + H2O1 | compartment p | - | - | -
SHIKIMATE-5-DEHYDROGENASE-RXN:Shikimate 5-dehydrogenase | 2 H1 + C21H26N7O17P3 + C7H6O5 -> C21H25N7O17P3 + C7H9O5 | compartment p | - | - | -
6PGLUCONDEHYDROG-RXN:Phosphogluconate dehydrogenase (decarboxylating) | C21H25N7O17P3 + C6H10O10P1 -> C5H9O8P1 + C1O2 + C21H26N7O17P3 | compartment p | - | - | -
HOMOSERDEHYDROG-RXN:Homoserine dehydrogenase | H1 + C4H7N1O3 + C21H26N7O17P3 -> C4H9N1O3 + C21H25N7O17P3 | compartment p | - | - | -
HOMOSERKIN-RXN:Homoserine kinase | C4H9N1O3 + 0.9 C10H12N5O13P3 + 0.1 C10H13N5O13P3 -> 0.2 C10H13N5O10P2 + C4H8N1O6P1 + 0.9 H1 + 0.8 C10H12N5O10P2 | compartment p | - | - | -
THRESYN-RXN:Threonine synthase | C4H8N1O6P1 + H2O1 -> HO4P + C4H9N1O3 | compartment p | - | - | -
RXN-1826:starch phosphorylase | HO4P + C6H10O5 -> C6H11O9P1 | compartment p | - | - | -
GLUC1PURIDYLTRANS-RXN:UTP--glucose-1-phosphate uridylyltransferase | 0.85 H1 + 0.82 C9H12N2O15P3 + C6H11O9P1 + 0.18 C9H13N2O15P3 <-> 0.55 H1O7P2 + 0.45 O7P2 + C15H22N2O17P2 | compartment p | - | - | -
INORGPYROPHOSPHAT-RXN:Inorganic pyrophosphatase | 0.45 O7P2 + 0.55 H1O7P2 + H2O1 -> 0.55 H1 + 2 HO4P | compartment p | - | - | -
RXN0-884:NIL | 2 X + 0.21 C5H10O8P2 + 0.79 C5H9O8P2 + 2 H1 -> 0.21 C5H10O7P2 + H2O1 + 0.79 C5H9O7P2 + 2 X | compartment p | - | - | -
HYPO GGPP biosynthesis | 2.37 C5H9O7P2 + 0.21 C5H10O7P2 + 0.63 C5H10O7P2 + 0.79 C5H9O7P2 -> 1.65 H1O7P2 + 1.35 O7P2 + 1.98 H1 + 0.79 C20H33O7P2 + 0.21 C20H34O7P2 | compartment p | - | - | -
HYPO lycopene biosynthesis | 1.58 C20H33O7P2 + 4 C53H80O2 + 0.42 C20H34O7P2 -> C40H56 + 0.9 O7P2 + 1.1 H1O7P2 + 1.32 H1 + 4 C53H82O2 | compartment p | - | - | -
Plastoquinol Oxidase p | 2 C53H82O2 + O2 -> 2 H2O1 + 2 C53H80O2 | compartment p | - | - | - Closed in the default model.
Ferredoxin Plastoquinone Reductase p | 2 H1 + 2 X + C53H80O2 -> C53H82O2 + 2 X | compartment p | - | - | -
RXN490-3650:NIL | [M]_Photon + X + X -> X + X | compartment p | - | - | -
FERREDOXIN--NITRITE-REDUCTASE-RXN:Ferredoxin--nitrite reductase | 6 X + 8 H1 + N1O2 -> H4N1 + 2 H2O1 + 6 X | compartment p | - | - | -
DUTP-PYROP-RXN:dUTP pyrophosphatase | H2O1 + 0.81 C9H11N2O14P3 + 0.19 C9H12N2O14P3 -> 0.55 H1O7P2 + 0.45 O7P2 + C9H11N2O8P + 1.64 H1 | compartment p | - | - | -
RXN1F-66:NIL | 0.8 C20H39O7P2 + 0.2 C20H40O7P2 + C35H34N4O5MG1 <-> 0.55 H1O7P2 + 0.65 H1 + C55H72N4O5MG1 + 0.45 O7P2 | compartment p | - | - | -
ACETOOHBUTSYN-RXN:Acetolactate synthase | H1 + C3H3O3 + C4H5O3 -> C6H9O4 + C1O2 | compartment p | - | - | -
RXN-9650:3-oxoacyl-[acyl-carrier protein] synthase | C24H33N7O19P3S1 + H1 + C6H11OX -> C1O2 + C21H32N7O16P3S1 + C8H13O2X | compartment p | - | - | -
RXN-9524:3-oxoacyl-[acyl-carrier protein] reductase | H1 + C21H26N7O17P3 + C8H13O2X -> C21H25N7O17P3 + C8H15O2X | compartment p | - | - | -
4.2.1.59-RXN:3-hydroxyoctanoyl-[acyl-carrier protein] dehydratase | C8H15O2X -> C8H13OX + H2O1 | compartment p | - | - | -
RXN-9659:Enoyl-[acyl-carrier protein] reductase (NADPH, B-specific) | C8H13OX + H1 + C21H27N7O14P2 -> C21H26N7O14P2 + C8H15OX | compartment p | - | - | -
PYRUVDEH-RXN:NIL | C3H3O3 + C21H26N7O14P2 + C21H32N7O16P3S1 -> C21H27N7O14P2 + C23H34N7O17P3S1 + C1O2 | compartment p | - | - | -
2.3.1.180-RXN:Beta-ketoacyl-acyl-carrier-protein synthase III | C3H2O3X + H1 + C23H34N7O17P3S1 -> C4H5O2X + C1O2 + C21H32N7O16P3S1 | compartment p | - | - | -
RXN-9514:3-oxoacyl-[acyl-carrier protein] reductase | C4H5O2X + H1 + C21H26N7O17P3 -> C21H25N7O17P3 + C4H7O2X | compartment p | - | - | -
4.2.1.58-RXN:Crotonoyl-[acyl-carrier protein] hydratase | C4H7O2X <-> C4H5OX + H2O1 | compartment p | - | - | -
RXN-9657:Enoyl-[acyl-carrier protein] reductase (NADH) | H1 + C21H27N7O14P2 + C4H5OX -> C4H7OX + C21H26N7O14P2 | compartment p | - | - | -
RXN-9516:3-oxoacyl-[acyl-carrier protein] synthase | C3H2O3X + H1 + C4H7OX -> HX + C1O2 + C6H9O2X | compartment p | - | - | -
RXN-9518:3-oxoacyl-[acyl-carrier protein] reductase | H1 + C21H26N7O17P3 + C6H9O2X -> C21H25N7O17P3 + C6H11O2X | compartment p | - | - | -
PREPHENATE DEHYDROGENASE NADP RXN p | C10H8O6 + C21H25N7O17P3 -> 0.18 C9H7O4 + C21H26N7O17P3 + C1O2 + 0.82 C9H7O4 | compartment p | - | - | -
MALATE-DEHYDROGENASE-NADP-RXN | H1 + C4H2O5 + C21H26N7O17P3 -> C4H4O5 + C21H25N7O17P3 | compartment p | - | - | -
MALATE-DEH-RXN:Malate dehydrogenase | C4H4O5 + C21H26N7O14P2 <-> H1 + C21H27N7O14P2 + C4H2O5 | compartment p | - | - | -
HOMOSERDEHYDROG-RXN:Homoserine dehydrogenase | C21H27N7O14P2 + H1 + C4H7N1O3 -> C4H9N1O3 + C21H26N7O14P2 | compartment p | - | - | -
RXN-8001:NIL | H2O1 + 2 C21H26N7O14P2 + C6H12N3O1 -> 2 C21H27N7O14P2 + 3 H1 + C6H9N3O2 | compartment p | - | - | -
RXN-9658:Enoyl-[acyl-carrier protein] reductase (NADPH, B-specific) | H1 + C6H9OX + C21H27N7O14P2 -> C6H11OX + C21H26N7O14P2 | compartment p | - | - | -
RXN-9523:3-oxoacyl-[acyl-carrier protein] synthase | C3H2O3X + H1 + C6H11OX -> C1O2 + HX + C8H13O2X | compartment p | - | - | -
MALONYL-COA-ACP-TRANSACYL-RXN:[Acyl-carrier protein] S-malonyltransferase | C24H33N7O19P3S1 + HX -> C21H32N7O16P3S1 + C3H2O3X | compartment p | - | - | -
ACETATE--COA-LIGASE-RXN:acetate--CoA ligase | C21H32N7O16P3S1 + 0.9 C10H12N5O13P3 + 0.1 C10H13N5O13P3 + C2H3O2 -> 0.45 O7P2 + C10H12N5O7P1 + C23H34N7O17P3S1 + 0.55 H1O7P2 + 0.55 H1 | compartment p | - | - | -
SERINE-O-ACETTRAN-RXN:Serine O-acetyltransferase | C23H34N7O17P3S1 + C3H7N1O3 -> C21H32N7O16P3S1 + C5H9N1O4 | compartment p | - | - | -
ACSERLY-RXN:Cysteine synthase | C5H9N1O4 + H1S -> C3H7N1O2S1 + C2H3O2 | compartment p | - | - | -
CYSPH-RXN:NIL | C3H7N1O2S1 + C4H8N1O6P1 -> C7H14N2O4S1 + HO4P | compartment p | - | - | -
RXN-15130:Cystathionine γ-lyase | C7H14N2O4S1 + H2O1 -> H4N1 + C3H7N1O2S1 + C4H5O3 | compartment p | - | - | -
CYSTATHIONINE-BETA-LYASE-RXN:Cystathionine β-lyase | C7H14N2O4S1 + H2O1 -> H4N1 + C4H9N1O2S1 + C3H3O3 | compartment p | - | - | -
HOMOCYSMETB12-RXN:5-methyltetrahydrofolate--homocysteine S-methyltransferase | C4H9N1O2S1 + C20H23N7O6 -> C19H21N7O6 + C5H11N1O2S1 | compartment p | - | - | -
FORMATETHFLIG-RXN:Formate--tetrahydrofolate ligase | 0.4 H1 [compartment p] + C1H1O2 [compartment p] + C19H21N7O6 [compartment p] + 0.9 C10H12N5O13P3 [compartment p] + 0.1 C10H13N5O13P3 [compartment p] -> 0.2 C10H13N5O10P2 [compartment p] + 0.3 H2O4P [cytosol] + 0.7 HO4P [cytosol] + 0.8 C10H12N5O10P2 [compartment p] + C20H21N7O7 [compartment p] | several | - | - | -
FORMYLTHFDEFORMYL-RXN:Formyltetrahydrofolate deformylase | H2O1 + C20H21N7O7 -> H1 + C1H1O2 + C19H21N7O6 | compartment p | - | - | -
ASPARTATEKIN-RXN:Aspartate kinase | 0.9 C10H12N5O13P3 + 0.1 H1 + C4H6N1O4 + 0.1 C10H13N5O13P3 -> C4H6N1O7P1 + 0.2 C10H13N5O10P2 + 0.8 C10H12N5O10P2 | compartment p | - | - | -
ASPARTATE-SEMIALDEHYDE-DEHYDROGENASE-RXN:Aspartate-semialdehyde dehydrogenase | C4H6N1O7P1 + H1 + C21H26N7O17P3 -> C4H7N1O3 + HO4P + C21H25N7O17P3 | compartment p | - | - | -
DIHYDRODIPICSYN-RXN:dihydrodipicolinate synthase | C3H3O3 + C4H7N1O3 -> C7H5N1O4 + H1 + 2 H2O1 | compartment p | - | - | -
DIHYDROPICRED-RXN:Dihydrodipicolinate reductase | C7H5N1O4 + H1 + C21H26N7O17P3 -> C21H25N7O17P3 + C7H7N1O4 | compartment p | - | - | -
GLU6PDEHYDROG-RXN:Glucose-6-phosphate 1-dehydrogenase | C21H25N7O17P3 + C6H11O9P1 -> H1 + C21H26N7O17P3 + C6H9O9P1 | compartment p | - | - | -
6PGLUCONOLACT-RXN:NIL | H2O1 + C6H9O9P1 -> C6H10O10P1 + H1 | compartment p | - | - | -
RXN-9654:3-oxoacyl-[acyl-carrier protein] synthase | C14H27OX + H1 + C24H33N7O19P3S1 -> C21H32N7O16P3S1 + C16H29O2X + C1O2 | compartment p | - | - | -
RXN-9540:3-oxoacyl-[acyl-carrier protein] reductase | C16H29O2X + H1 + C21H26N7O17P3 -> C21H25N7O17P3 + C16H31O2X | compartment p | - | - | -
4.2.1.61-RXN:a 3-hydroxypalmitoyl-[acyl-carrier protein] dehydratase | C16H31O2X -> H2O1 + C16H29OX | compartment p | - | - | -
HYPO phytol biosynthesis | 0.79 C20H33O7P2 + H2O1 + 2.34 H1 + 3 C21H26N7O17P3 + 0.21 C20H34O7P2 -> 0.55 H1O7P2 + 0.45 O7P2 + C20H40O + 3 C21H25N7O17P3 | compartment p | - | - | -
HYPO Phytol -greater_than Phytenate | H2O1 + C20H40O + 2 C21H26N7O14P2 -> C20H37O2 + 3 H1 + 2 C21H27N7O14P2 | compartment p | - | - | -
RXN-9660:Enoyl-[acyl-carrier protein] reductase (NADPH, B-specific) | H1 + C21H27N7O14P2 + C10H17OX -> C10H19OX + C21H26N7O14P2 | compartment p | - | - | -
RXN-9531:3-oxoacyl-[acyl-carrier protein] synthase | C3H2O3X + H1 + C10H19OX -> C12H21O2X + C1O2 + HX | compartment p | - | - | -
PREPHENATEDEHYDROG-RXN:Prephenate dehydrogenase | C10H8O6 + C21H26N7O14P2 -> 0.18 C9H7O4 + C21H27N7O14P2 + C1O2 + 0.82 C9H7O4 | compartment p | - | - | -
RXN-7678:NIL | C55H70N4O6MG1 + H1 + C21H27N7O14P2 -> C21H26N7O14P2 + C55H72N4O6MG1 | compartment p | - | - | -
RXN-7679:NIL | C55H72N4O6MG1 + 2 H1 + 2 X -> 2 X + H2O1 + C55H72N4O5MG1 | compartment p | - | - | -
HISTCYCLOHYD-RXN:Phosphoribosyl-AMP cyclohydrolase | C15H19N5O14P2 + H2O1 -> C15H21N5O15P2 | compartment p | - | - | -
PRIBFAICARPISOM-RXN:N-(5'-phospho-D-ribosylformimino)-5-amino-1-(5''-phosphoribosyl)-4- imidazole carboxamide isomerase | C15H21N5O15P2 ([M]_PHOSPHORIBOSYL_FORMIMINO_AICAR_P_p) -> C15H21N5O15P2 ([M]_PHOSPHORIBULOSYL_FORMIMINO_AICAR_P_p) | compartment p | - | - | -
RXN-9549:NIL | C16H31OX + H2O1 -> H1 + HX + C16H31O2 | compartment p | - | - | -
RXN-3522:NIL | H1 + C21H26N7O17P3 + 2 C6H6O6 -> C21H25N7O17P3 + 2 C6H7O6 | compartment p | - | - | -
RXN-3521:NIL | 2 C6H7O6 + H2O2 -> 2 H2O1 + 2 C6H6O6 | compartment p | - | - | -
MDA-FD-Ascorbate_p | H1 + X + C6H6O6 -> C6H7O6 + X | compartment p | - | - | -
RXN-3523:NIL | 2 C6H6O6 -> C6H5O6 + C6H7O6 | compartment p | - | - | -
GPH-RXN:Phosphoglycolate phosphatase | C2H2O6P1 + H2O1 -> HO4P + C2H3O3 | compartment p | - | - | -
HISTIDPHOS-RXN:Histidinol-phosphatase | C6H11N3O4P1 + H2O1 -> C6H12N3O1 + HO4P | compartment p | - | - | -
HISTOLDEHYD-RXN:Histidinol dehydrogenase | C21H26N7O14P2 + C6H12N3O1 -> 1.35 H1 + 0.35 C6H9N3O + C21H27N7O14P2 + 0.65 C6H10N3O | compartment p | - | - | -
HISTALDEHYD-RXN:Histidinol dehydrogenase | H2O1 + 0.35 C6H9N3O + C21H26N7O14P2 + 0.65 C6H10N3O -> 1.65 H1 + C21H27N7O14P2 + C6H9N3O2 | compartment p | - | - | -
DIHYDROPICRED-RXN:Dihydrodipicolinate reductase | H1 + C21H27N7O14P2 + C7H5N1O4 -> C7H7N1O4 + C21H26N7O14P2 | compartment p | - | - | -
RXN-9662:Enoyl-[acyl-carrier protein] reductase (NADPH, B-specific) | C14H25OX + C21H27N7O14P2 + H1 -> C14H27OX + C21H26N7O14P2 | compartment p | - | - | -
RXN-9539:3-oxoacyl-[acyl-carrier protein] synthase | C14H27OX + H1 + C3H2O3X -> C1O2 + HX + C16H29O2X | compartment p | - | - | -
RXN-9635:Octadec-2-enoyl-ACP reductase [NADH] | H1 + [M]_Octadec_2_enoyl_ACPs + C21H27N7O14P2 -> H2O1 + C21H26N7O14P2 + [M]_Stearoyl_ACPs | compartment p | - | - | -
RXN-9548:stearoyl ACP hydrolase | H2O1 + [M]_Stearoyl_ACPs -> H1 + HX + C18H35O2 | compartment p | - | - | -
RXN-9527:3-oxoacyl-[acyl-carrier protein] synthase | H1 + C8H15OX + C3H2O3X -> HX + C1O2 + C10H17O2X | compartment p | - | - | -
RXN-9528:3-oxoacyl-[acyl-carrier protein] reductase | C10H17O2X + H1 + C21H26N7O17P3 -> C10H19O2X + C21H25N7O17P3 | compartment p | - | - | -
RXN-9655:NIL | C10H19O2X -> C10H17OX + H2O1 | compartment p | - | - | -
GLYOHMETRANS-RXN:NIL | C19H21N7O6 + C3H7N1O3 <-> C2H5N1O2 + H2O1 + C20H21N7O6 | compartment p | - | - | -
HISTPRATPHYD-RXN:Phosphoribosyl-ATP pyrophosphatase | H2O1 + C15H19N5O20P4 -> 0.55 H1O7P2 + 0.45 O7P2 + 1.45 H1 + C15H19N5O14P2 | compartment p | - | - | -
RXN-7677:Chlorophyllide-a oxygenase | H1 + O2 + C21H26N7O17P3 + C35H34N4O6MG1 -> C21H25N7O17P3 + 2 H2O1 + C35H32N4O6MG1 | compartment p | - | - | -
RXN-7674:NIL | 0.8 C20H39O7P2 + C35H32N4O6MG1 + 0.2 C20H40O7P2 -> 0.55 H1O7P2 + 0.45 O7P2 + 0.65 H1 + C55H70N4O6MG1 | compartment p | - | - | -
RXN-7678:NIL | H1 + C55H70N4O6MG1 + C21H26N7O17P3 -> C21H25N7O17P3 + C55H72N4O6MG1 | compartment p | - | - | -
SULFATE-ADENYLYLTRANS-RXN:Sulfate adenylyltransferase | 0.9 C10H12N5O13P3 + 0.45 H1 + O4S1 + 0.1 C10H13N5O13P3 -> 0.55 H1O7P2 + 0.45 O7P2 + C10H12N5O10P1S1 | compartment p | - | - | -
1.8.4.9-RXN:Adenylyl-sulfate reductase (glutathione) | 2 C10H16N3O6S1 + C10H12N5O10P1S1 -> 0.91 C20H30N6O12S2 + 1.92 H1 + 0.83 O3S1 + 0.17 O3S1H1 + C10H12N5O7P1 + 0.09 C20H29N6O12S2 | compartment p | - | - | -
GLUTATHIONE-REDUCT-NADPH-RXN:Glutathione reductase (NADPH) | 0.91 C20H30N6O12S2 + 0.09 C20H29N6O12S2 + 1.09 H1 + C21H26N7O17P3 -> C21H25N7O17P3 + 2 C10H16N3O6S1 | compartment p | - | - | -
GLUTATHIONE-PEROXIDASE-RXN:NIL | H2O2 + 2 C10H16N3O6S1 -> 0.91 C20H30N6O12S2 + 0.09 H1 + 2 H2O1 + 0.09 C20H29N6O12S2 | compartment p | - | - | -
DCDPKIN-RXN:NIL | 0.1 C10H13N5O13P3 + 0.9 C10H12N5O13P3 + 0.1 H1 + 0.79 C9H12N3O10P2 + 0.21 C9H13N3O10P2 -> 0.79 C9H12N3O13P3 + 0.2 C10H13N5O10P2 + 0.8 C10H12N5O10P2 + 0.21 C9H13N3O13P3 | compartment p | - | - | -
OROPRIBTRANS-RXN:Orotate phosphoribosyltransferase | 0.8 C5H8O14P3 + 0.2 C5H9O14P3 + C5H2N2O4 + 0.35 H1 -> 0.55 H1O7P2 + 0.45 O7P2 + C10H10N2O11P | compartment p | - | - | -
OROTPDECARB-RXN:Orotidine-5'-phosphate decarboxylase | H1 + C10H10N2O11P -> C1O2 + C9H11N2O9P | compartment p | - | - | -
RXN-12002 | 0.29 H1 + 0.9 C10H12N5O13P3 + 0.1 C10H13N5O13P3 + C9H11N2O9P -> 0.81 C9H11N2O12P2 + 0.2 C10H13N5O10P2 + 0.19 C9H12N2O12P2 + 0.8 C10H12N5O10P2 | compartment p | - | - | -
UDPREDUCT-RXN:NIL | 0.81 C9H11N2O12P2 + 0.19 C9H12N2O12P2 + [M]_Red_Thioredoxin -> [M]_Ox_Thioredoxin + H2O1 + 0.81 C9H11N2O11P2 + 0.19 C9H12N2O11P2 | compartment p | - | - | -
DUDPKIN-RXN:NIL | 0.19 C9H12N2O11P2 + 0.9 C10H12N5O13P3 + 0.1 H1 + 0.81 C9H11N2O11P2 + 0.1 C10H13N5O13P3 -> 0.2 C10H13N5O10P2 + 0.19 C9H12N2O14P3 + 0.8 C10H12N5O10P2 + 0.81 C9H11N2O14P3 | compartment p | - | - | -
CTPSYN-RXN:CTP synthetase | 0.18 C9H12N2O15P3 + H2O1 + C5H10N2O3 + 0.9 C10H12N5O13P3 + 0.82 C9H13N2O15P3 + 0.1 C10H13N5O13P3 -> C5H8N1O4 + 0.21 C9H13N3O14P3 + 0.2 C10H13N5O10P2 + 0.8 C10H12N5O10P2 + 3.51 H1 + 0.79 C9H12N3O14P3 + HO4P | compartment p | - | - | -
HYPO HMBPP synthesis | 0.21 C9H13N3O14P3 + 0.9 C10H12N5O13P3 + C3H5O6P1 + 0.1 C10H13N5O13P3 + 0.79 C9H12N3O14P3 + 2 X + C21H26N7O17P3 + 2.65 H1 + C3H3O3 -> 0.2 C10H13N5O10P2 + 0.79 C5H9O8P2 + 0.21 C5H10O8P2 + C9H12N3O8P + H2O1 + C1O2 + 0.45 O7P2 + 0.55 H1O7P2 + 0.8 C10H12N5O10P2 + C21H25N7O17P3 + 2 X | compartment p | - | - | -
ISPH2-RXN:NIL | 2 X + 2 H1 + 0.21 C5H10O8P2 + 0.79 C5H9O8P2 -> 0.79 C5H9O7P2 + H2O1 + 0.21 C5H10O7P2 + 2 X | compartment p | - | - | -
RXN0-5114:NIL | C3H6N1O6P1 + H2O1 -> C3H7N1O3 + HO4P | compartment p | - | - | -
RXN0-2382:NIL | C8H7N + C3H7N1O3 -> C11H12N2O2 + H2O1 | compartment p | - | - | -
RXN-1827:NIL | 2 C6H10O5 + H2O1 -> C12H22O11 | compartment p | - | - | -
RXN-2141:NIL | C12H22O11 + H2O1 -> 2 C6H12O6 | compartment p | - | - | -
PHOSPHATIDATE-PHOSPHATASE-RXN:Phosphatidate phosphatase | H2O1 + C35H67O8P -> HO4P + C35H68O5 | compartment p | - | - | -
DIACYLGLYCEROL-O-ACYLTRANSFERASE-RXN:diacylglycerol acyltransferase | C35H68O5 + [M]_Long_Chain_Acyl_CoAs -> C51H98O6 + 4 H1 + C21H32N7O16P3S1 | compartment p | - | - | -
RXN-9623: | 3.45 H1 + 0.9 C10H12N5O13P3 + 0.1 C10H13N5O13P3 + C21H32N7O16P3S1 + [M]_Fatty_Acids -> 0.55 H1O7P2 + 0.45 O7P2 + C10H12N5O7P1 + [M]_Long_Chain_Acyl_CoAs | compartment p | - | - | -
N-ACETYLGLUTPREDUCT-RXN:N-acetyl-γ-glutamyl-phosphate reductase | H1 + C7H9N1O8P1 + C21H26N7O17P3 -> C21H25N7O17P3 + HO4P + C7H10N1O4 | compartment p | - | - | -
ACETOLACTREDUCTOISOM-RXN:Ketol-acid reductoisomerase | C5H7O4 + H1 + C21H26N7O17P3 -> C21H25N7O17P3 + C5H9O4 | compartment p | - | - | -
DIHYDROXYISOVALDEHYDRAT-RXN:Dihydroxy-acid dehydratase | C5H9O4 -> C5H7O3 + H2O1 | compartment p | - | - | -
PGPPHOSPHA-RXN:Phosphatidylglycerophosphate phosphatase | H2O1 + 0.03 C38H74O13P2 + 0.97 C38H73O13P2 -> 0.03 H1 + C38H74O10P + HO4P | compartment p | - | - | -
SUPEROX-DISMUT-RXN:Superoxide dismutase | 2 H1 + 2 O2 -> O2 + H2O2 | compartment p | - | - | -
RXN-9651:3-oxoacyl-[acyl-carrier protein] synthase | C24H33N7O19P3S1 + C8H15OX + H1 -> C10H17O2X + C21H32N7O16P3S1 + C1O2 | compartment p | - | - | -
RXN-9535:3-oxoacyl-[acyl-carrier protein] synthase | C3H2O3X + H1 + C12H23OX -> C14H25O2X + HX + C1O2 | compartment p | - | - | -
RXN-7676:Chlorophyllide-a oxygenase | H1 + O2 + C35H34N4O5MG1 + C21H26N7O17P3 -> C21H25N7O17P3 + H2O1 + C35H34N4O6MG1 | compartment p | - | - | -
hexadecenoate_biosynthesis | H2O1 + [M]_Palmitoleoyl_ACP -> H1 + HX + C16H29O2 | compartment p | - | - | -
RXN-9648:3-oxoacyl-[acyl-carrier protein] synthase | H1 + C4H7OX + C24H33N7O19P3S1 -> C6H9O2X + C1O2 + C21H32N7O16P3S1 | compartment p | - | - | -
ACETOLACTSYN-RXN:Acetolactate synthase | H1 + 2 C3H3O3 -> C5H7O4 + C1O2 | compartment p | - | - | -
NADPHoxp_tx | H1 + 0.5 O2 + C21H26N7O17P3 -> C21H25N7O17P3 + H2O1 | compartment p | - | - | -
hexadecadienoate biosynthesis | [M]_hexadecadienoate_ACP + H2O1 -> H1 + HX + C16H27O2 | compartment p | - | - | -
CARBOXYCYCLOHEXADIENYL-DEHYDRATASE-RXN:Carboxycyclohexadienyl dehydratase | C10H12N1O5 + H1 -> C9H11N1O2 + H2O1 + C1O2 | compartment p | - | - | -
hexadecatrienoate biosynthesis | H2O1 + [M]_hexadecatrienoate_ACP -> H1 + HX + C16H25O2 | compartment p | - | - | -
SULFITE-REDUCTASE-FERREDOXIN-RXN:Sulfite reductase (ferredoxin) | 6 X + 0.83 O3S1 + 6.83 H1 + 0.17 O3S1H1 -> 3 H2O1 + 6 X + H1S | compartment p | - | - | -
3.1.2.14-RXN:Oleoyl-ACP hydrolase | [M]_Oleoyl_ACPs + H2O1 -> H1 + HX + C18H33O2 | compartment p | - | - | -
CDPDIGLYSYN-RXN:phosphatidate cytidylyltransferase | 0.21 C9H13N3O14P3 + 0.34 H1 + C35H67O8P + 0.79 C9H12N3O14P3 -> 0.45 O7P2 + 0.55 H1O7P2 + C44H79N3O15P2 | compartment p | - | - | -
PHOSPHAGLYPSYN-RXN:Phosphatidylglycerol phosphate synthase | C3H7O6P1 + C44H79N3O15P2 -> C9H12N3O8P + 0.03 C38H74O13P2 + 0.97 H1 + 0.97 C38H73O13P2 | compartment p | - | - | -
RXN-9632:3-ketoacyl-[acp] synthase | C16H31OX + C24H33N7O19P3S1 + H1 -> C1O2 + [M]_3_oxo_stearoyl_ACPs + C21H32N7O16P3S1 | compartment p | - | - | -
RXN-9633:3-oxoacyl-[acyl-carrier-protein] reductase | H1 + [M]_3_oxo_stearoyl_ACPs + C21H26N7O17P3 -> C21H25N7O17P3 + [M]_R_3_hydroxystearoyl_ACPs | compartment p | - | - | -
RXN-9634:3-hydroxyacyl-[acyl-carrier-protein] dehydratase | [M]_R_3_hydroxystearoyl_ACPs -> [M]_Octadec_2_enoyl_ACPs + H2O1 | compartment p | - | - | -
Octadecadienoyl-ACP hydrolase | [M]_Octadecadienoyl_ACP + H2O1 -> H1 + HX + C18H31O2 | compartment p | - | - | -
RXN1G-368:3-ketoacyl-[acp] synthase | H1 + C24H33N7O19P3S1 + [M]_Stearoyl_ACPs -> [M]_3_oxo_arachidoyl_ACPs + C21H32N7O16P3S1 + C1O2 | compartment p | - | - | -
RXN1G-349:3-oxoacyl-[acyl-carrier-protein] reductase | [M]_3_oxo_arachidoyl_ACPs + H1 + C21H26N7O17P3 -> C21H25N7O17P3 + [M]_R_3_hydroxyarachidoyl_ACPs | compartment p | - | - | -
RXN1G-320:3-hydroxyacyl-[acyl-carrier-protein] dehydratase | [M]_R_3_hydroxyarachidoyl_ACPs -> [M]_trans_delta2_arachidoyl_ACPs + H2O1 | compartment p | - | - | -
Octadecatrienoyl-ACP hydrolase | [M]_Octadecatrienoyl_ACP + H2O1 -> H1 + HX + C18H29O2 | compartment p | - | - | -
RXN1G-395:Trans-delta-2-arachidoyl ACP reductase [NADH] | H1 + C21H27N7O14P2 + [M]_trans_delta2_arachidoyl_ACPs -> H2O1 + C21H26N7O14P2 + [M]_Arachidoyl_ACPs | compartment p | - | - | -
RXN1G-445:3-ketoacyl-[acp] synthase | H1 + [M]_Arachidoyl_ACPs + C24H33N7O19P3S1 -> C1O2 + [M]_3_oxo_behenoyl_ACPs + C21H32N7O16P3S1 | compartment p | - | - | -